One subsystem of 1679444.0 (lanl/friendlyNets), a genome-scale metabolic model of Neoakkermansia glycaniphila: 6 reactions and 4 genes.
The model file names no subsystems; reactions are grouped by the subsystem or pathway that their identifiers have in BiGG, VMH, KEGG or MetaCyc, so a group may be only a fragment of its pathway.

reaction | equation | compartment | EC | gene rule | PMID
UTP:alpha-D-glucose-1-phosphate uridylyltransferase | UTP + Glucose-1-phosphate -> PPi + UDP-glucose | cytosol | 2.7.7.9 | SEH71034.1 | -
UDP-glucose:NAD+ 6-oxidoreductase | H2O + 2 NAD + UDP-glucose <-> UDPglucuronate + 2 NADH + 3 H+ | cytosol | 1.1.1.22 | SEH90611.1 | -
D-Galacturonate aldose-ketose-isomerase | D-Galacturonate <-> D-Tagaturonate | cytosol | 5.3.1.12 | SEH83883.1 | -
D-Galacturonate aldose-ketose-isomerase | galacturonate <-> D-Tagaturonate | cytosol | 5.3.1.12 | SEH83883.1 | -
D-mannonate hydro-lyase | D-Mannonate -> H2O + 2-keto-3-deoxygluconate | cytosol | 4.2.1.8 | SEH83894.1 | -
D-glucuronate aldose-ketose-isomerase | Glucuronate <-> D-Fructuronate | cytosol | 5.3.1.12 | SEH83883.1 | -

Subsystem: Pentose and glucuronate interconversions